blankName (kaist-sbml/BtaSBML2964): Glycolysis / Gluconeogenesis
Organism: Homo sapiens
38 reactions and 77 genes.

1. ethanol:NAD+ oxidoreductase, EC 1.1.1.1, 1.1.1.71
   ethanol + NAD+ → acetaldehyde + H+ + NADH  (cytosol)
   Genes: ADH1C or PTGR3 or ADH5 or ADH4 or ADH6 or ADHFE1 or ADH7
   Evidence: PMID 10868354, 12491384, 12818203, 14674758, 15289102, 15299346, 15327949, 15682493, 15713978

2. Acetaldehyde:NADP+ oxidoreductase, EC 1.2.1.5
   acetaldehyde + H2O + NADP+ → acetate + 2 H+ + NADPH  (cytosol)
   Genes: ALDH3B1 or ALDH3A1 or ALDH1A3
   Evidence: PMID 16411662, 2060039, 7779080, 8155713, 8605195, 9228057

3. Acetate:CoA ligase (AMP-forming), EC 6.2.1.1
   acetate + ATP + CoA → acetyl-CoA + AMP + PPi  (cytosol)
   Genes: ACSS2
   Evidence: PMID 10843999, 11150295, 2884217, 4737256, 5995

4. ATP:acetate adenylyltransferase, EC 6.2.1.1
   acetate + ATP + H+ → acetyl adenylate + PPi  (cytosol)
   Genes: ACSS2
   Evidence: PMID 10843999, 14086739, 238571, 2901103

5. acetyl adenylate:CoA acetyltransferase, EC 6.2.1.1
   acetyl adenylate + CoA → acetyl-CoA + AMP + H+  (cytosol)
   Genes: ACSS2
   Evidence: PMID 10843999, 14086739, 238571, 2901103

6. Ethanol:NADP+ oxidoreductase, EC 1.1.1.2
   ethanol + NADP+ → acetaldehyde + H+ + NADPH  (cytosol)
   Genes: AKR1A1

7. pyruvate:NAD+ 2-oxidoreductase (CoA-acetylating), EC 1.2.4.1, 2.3.1.12, 1.8.1.4, 1.2.1.51
   CoA + NAD+ + pyruvate → acetyl-CoA + CO2 + NADH  (mitochondria)
   Genes: DLAT and DLD and PDHX and PDHB and (PDHA1 or PDHA2)
   Evidence: PMID 11079566, 2643922, 8548923, 2249846

8. (S)-Lactate:NAD+ oxidoreductase, EC 1.1.1.27
   H+ + NADH + pyruvate ⇌ L-lactate + NAD+  (peroxisome)
   Genes: (LDHB and LDHA) or UEVLD or LDHC or LDHAL6B
   Evidence: PMID 12042361, 17045662, 7449128, 9927705

9. Acetaldehyde:NAD+ oxidoreductase, EC 1.2.1.3
   acetaldehyde + H2O + NAD+ → acetate + 2 H+ + NADH  (mitochondria)
   Genes: ALDH7A1 or ALDH1B1 or ALDH3A2 or ALDH9A1 or ALDH2

10. Acetate:CoA ligase (AMP-forming), EC 6.2.1.1
   acetate + ATP + CoA → acetyl-CoA + AMP + PPi  (mitochondria)
   Genes: ACSS3 or ACSS1
   Evidence: PMID 10843999, 11150295, 2884217, 4737256, 5995

11. 2-Oxopropanal:NADP+ oxidoreductase, EC 1.2.1.49
   H2O + methylglyoxal + NADP+ → 2 H+ + NADPH + pyruvate  (cytosol)
   Genes: PTGR3
   Evidence: PMID 20958, 4383524, 4391087, 6014, 7107625, 7107626, 7144586, 7763257, 7993370

12. (S)-Lactate:NAD+ oxidoreductase, EC 1.1.1.27
   H+ + NADH + pyruvate ⇌ L-lactate + NAD+  (cytosol)
   Genes: (LDHB and LDHA) or UEVLD or LDHC or LDHAL6B
   Evidence: PMID 12042361, 17045662, 7449128, 9927705

13. 2-phospho-D-glycerate hydro-lyase (phosphoenolpyruvate-forming), EC 4.2.1.11
   2-phospho-D-glycerate ⇌ H2O + PEP  (cytosol)
   Genes: ENO3 or ENO1 or ENO2
   Evidence: PMID 3536714, 7357031

14. ATP:pyruvate 2-O-phosphotransferase, EC 2.7.1.40
   ADP + H+ + PEP → ATP + pyruvate  (cytosol)
   Genes: PKLR or TMEM54 or HCN3 or PKM
   Evidence: PMID 1009117, 7154942

15. D-phosphoglycerate 2,3-phosphomutase, EC 5.4.2.11
   2-phospho-D-glycerate ⇌ 3-phospho-D-glycerate  (cytosol)
   Genes: PGAM2 or BPGM or PGAM1 or BPGM [LOC112447087]
   Evidence: PMID 2840859, 6322090, 9688259

16. ATP:3-phospho-D-glycerate 1-phosphotransferase, EC 2.7.2.3
   1,3-bisphospho-D-glycerate + ADP ⇌ 3-phospho-D-glycerate + ATP  (cytosol)
   Genes: PGK2 or PGK1 or CRISP2 or MIA3
   Evidence: PMID 367367, 4203909

17. 3-Phospho-D-glyceroyl phosphate phosphohydrolase, EC 3.6.1.7
   1,3-bisphospho-D-glycerate + H2O → 3-phospho-D-glycerate + H+ + Pi  (cytosol)
   Genes: ACYP2 or ACYP1

18. 3-phospho-D-glycerate 1,2-phosphomutase, EC 5.4.2.1, 5.4.2.4
   1,3-bisphospho-D-glycerate → 2,3-bisphospho-D-glycerate + H+  (cytosol)
   Genes: PGAM2 or BPGM or PGAM1 or BPGM [LOC112447087]

19. 2,3-bisphospho-D-glycerate 2-phosphohydrolase, EC 3.1.3.13
   2,3-bisphospho-D-glycerate + H2O → 3-phospho-D-glycerate + Pi  (cytosol)
   Genes: BPGM or BPGM [LOC112447087]

20. D-glyceraldehyde-3-phosphate:NAD+ oxidoreductase (phosphorylating), EC 1.2.1.12
   1,3-bisphospho-D-glycerate + H+ + NADH ⇌ GAP + NAD+ + Pi  (cytosol)
   Genes: GAPDHS or GAPDH
   Evidence: PMID 12027953, 14993695, 3370218, 7144574

21. D-fructose-1,6-bisphosphate D-glyceraldehyde-3-phosphate-lyase (glycerone-phosphate-forming), EC 4.1.2.13
   DHAP + GAP ⇌ fructose-1,6-bisphosphate  (cytosol)
   Genes: ALDOC or ALDOA or ALDOB or LOC112694756 [LOC132343858]
   Evidence: PMID 10641038, 10797566, 12417303, 12676688, 1392515, 2752067

22. D-Fructose-1,6-bisphosphate 1-phosphohydrolase, EC 3.1.3.11
   fructose-1,6-bisphosphate + H2O → fructose-6-phosphate + Pi  (cytosol)
   Genes: FBP2 or FBP1
   Evidence: PMID 15295071, 214743, 3032541

23. ATP:D-fructose-6-phosphate 1-phosphotransferase, EC 2.7.1.11
   ATP + fructose-6-phosphate → ADP + fructose-1,6-bisphosphate + H+  (cytosol)
   Genes: PFKP or PFKL or PFKM
   Evidence: PMID 12049998, 5667967

24. UTP:D-fructose-6-phosphate 1-phosphotransferase, EC 2.7.1.11
   fructose-6-phosphate + UTP → fructose-1,6-bisphosphate + H+ + UDP  (cytosol)
   Genes: CFAP410 or PFKP or PFKL or PFKM
   Evidence: PMID 11945275, 4276999

25. D-glucose-6-phosphate aldose-ketose-isomerase, EC 5.3.1.9
   fructose-6-phosphate ⇌ glucose-6-phosphate  (cytosol)
   Genes: GPI
   Evidence: PMID 2272676, 2843500

26. alpha-D-glucose 1,6-phosphomutase, EC 5.4.2.2, 5.4.2.5, 5.4.2.6, 5.2.2.2
   glucose-1-phosphate ⇌ glucose-6-phosphate  (cytosol)
   Genes: PGM2 or PGM5 or PGM1
   Evidence: PMID 600270

27. D-glyceraldehyde-3-phosphate aldose-ketose-isomerase, EC 5.3.1.1
   DHAP ⇌ GAP  (cytosol)
   Genes: TPI1
   Evidence: PMID 1168838, 15262334, 15522269, 1959537, 2339591

28. pyruvate:[dihydrolipoyllysine-residue acetyltransferase]-lipoyllysine 2-oxidoreductase (decarboxylating, acceptor-acetylating), EC 1.2.4.1
   H+ + lipoamide + pyruvate → CO2 + S-acetyldihydrolipoamide  (mitochondria)
   Genes: PDHB and (PDHA1 or PDHA2)
   Evidence: PMID 18032470, 2323578, 2748588

29. acetyl-CoA:enzyme N6-(dihydrolipoyl)lysine S-acetyltransferase, EC 2.3.1.12
   CoA + S-acetyldihydrolipoamide → acetyl-CoA + dihydrolipoamide  (mitochondria)
   Genes: DLD and PDHA1 and (DBT or (DLAT and PDHB))
   Evidence: PMID 12108679, 14741190

30. D-glucose 1-epimerase, EC 5.1.3.3
   beta-D-glucose ⇌ glucose  (cytosol)
   Genes: GALM

31. ATP:D-glucose 6-phosphotransferase, EC 2.7.1.1, 2.7.1.2, 2.7.1.147
   ATP + glucose → ADP + glucose-6-phosphate + H+  (cytosol)
   Genes: (HKDC1 and (GCK or HK2)) or HK3 or HK1
   Evidence: PMID 16906315, 7061426, 7150652, 8717435

32. ADP:D-glucose 6-phosphotransferase, EC 2.7.1.147
   ADP + glucose → AMP + glucose-6-phosphate + H+  (cytosol)
   Genes: ADPGK

33. MAR08360, EC 1.11.1.6
   ethanol + H2O2 → acetaldehyde + 2 H2O  (peroxisome)
   Genes: CAT

34. MAR08757
   ethanol + H+ + NADPH + O2 → acetaldehyde + 2 H2O + NADP+  (cytosol)
   Genes: CYP2E1

35. Glycerol-3-Phosphate Dehydrogenase (FAD), Mitochondrial, EC 1.1.99.5
   FAD [mitochondria] + sn-glycerol-3-phosphate [cytosol] → DHAP [cytosol] + FADH2 [mitochondria]
   Genes: GPD2
   Evidence: PMID 11385633, 8549872

36. sedoheptulose 1,7-bisphosphate D-glyceraldehyde-3-phosphate-lyase, EC 4.1.2.13
   DHAP + erythrose-4-phosphate → sedoheptulose-1,7-bisphosphate  (cytosol)
   Genes: ALDOC or ALDOA or ALDOB or LOC112694756 [LOC132343858]
   Evidence: PMID 10214945, 2198022, 4052378, 4084320, 6952783

37. D-Glucose-6-phosphate phosphohydrolase, EC 3.1.3.9
   glucose-6-phosphate + H2O → glucose + Pi  (endoplasmic reticulum)
   Genes: G6PC3 or G6PC1 or G6PC2
   Evidence: PMID 12101013, 12485600, 1662952, 6291517, 6321405, 6935637

38. MAR08652, EC 3.1.3.9
   carbamoyl-phosphate + glucose → CO2 + glucose-6-phosphate + NH3  (endoplasmic reticulum)
   Genes: G6PC3 or G6PC1 or G6PC2

Genes: ADH1C, PTGR3, ADH5, ADH4, ADH6, ADHFE1, ADH7, AKR1A1, ACSS2, ACSS3, ACSS1, DLAT, DLD, PDHX, PDHB, PDHA1, PDHA2, LDHB, LDHA, UEVLD, LDHC, LDHAL6B, ALDH3B1, ALDH3A1, ALDH1A3, ALDH7A1, ALDH1B1, ALDH3A2, ALDH9A1, ALDH2, PFKP, PFKL, PFKM, CFAP410, ALDOC, ALDOA, ALDOB, LOC112694756, PKLR, TMEM54, HCN3, PKM, ENO3, ENO1, ENO2, PGAM2, BPGM, PGAM1, PGK2, PGK1, CRISP2, MIA3, ACYP2, ACYP1, GAPDHS, GAPDH, FBP2, FBP1, GPI, TPI1, HKDC1, GCK, HK2, HK3, HK1, PGM2, PGM5, PGM1, G6PC3, G6PC1, G6PC2, DBT, GALM, ADPGK, CAT, CYP2E1, GPD2